One subsystem of AGORA2 Acinetobacter johnsonii CIP 64 6, a genome-scale metabolic model of Acinetobacter johnsonii CIP 64 6, version 2.01: 6 reactions and 12 genes.

1. 2-dehydro-3-deoxy-6-phosphogalactonate aldolase, EC 4.1.2.21
   2-Dehydro-3-deoxy-D-galactonate 6-phosphate <=> Glyceraldehyde 3-phosphate + Pyruvate  (cytosol)
   Genes: WP_026056477.1 or F986_RS14935

2. UTP-Glucose-1-Phosphate Uridylyltransferase, EC 2.7.7.9
   D-Glucose 1-phosphate + proton + UTP <=> Diphosphate + UDPglucose  (cytosol)
   Genes: F986_RS00335 or WP_004684257.1

3. UDPglucose 4-Epimerase, EC 5.1.3.2
   UDPglucose <=> UDP-D-galactose(2-)  (cytosol)
   Genes: F986_RS00350 or F986_RS00205 or WP_004693307.1 or F986_RS11600 or F986_RS06520

4. 3-Ketolactose galactohydrolase
   3-Ketolactose + Water <=> 3-Keto-beta-D-galactose + beta D-glucose  (cytosol)
   Genes: F986_RS03360 or WP_035332726.1

5. b-galactosidase, EC 3.2.1.23
   Water + Lactose => D-Galactose + D-glucose  (cytosol)
   Genes: (WP_035332726.1 or F986_RS03360) or (WP_035332726.1 or F986_RS03360)

6. 1,4-Lactone hydroxyacylhydrolase
   1,4-Lactone + Water <=> 4-Hydroxyacid + proton  (cytosol)
   Genes: WP_004695508.1

Genes: WP_026056477.1, F986_RS14935, F986_RS00335, WP_004684257.1, F986_RS03360, WP_035332726.1, WP_004695508.1, F986_RS00350, F986_RS00205, WP_004693307.1, F986_RS11600, F986_RS06520

Subsystem: Galactose metabolism